Nicotinate and nicotinamide metabolism in an organism or community that the file does not name
Subsystem of model_spneumoniaeR6 (BioSystemsUM/biomeneco), a genome-scale metabolic model of an organism or community that the file does not name. It holds 9 reactions and 7 genes.

reaction | equation | compartment | EC | gene rule | PMID
R00104_C3_in: ATP+NAD+=>ADP+NADP+ | ATP + NAD+ → NADP+ + ADP | inlasmic | 2.7.1.23 | ppnK | -
R00137_C3_in: ATP+NicotinamideD-ribonucleotide+H+=>Diphosphate+NAD+ | Nicotinamide D-ribonucleotide + H+ + ATP → Diphosphate + NAD+ | inlasmic | 2.7.7.1, 2.7.7.18 | nadD | -
R02323_C3_in: NicotinamideD-ribonucleotide+H2O+H+<=>Nicotinamide-beta-riboside+Orthophosphate | H2O + Nicotinamide D-ribonucleotide + H+ ⇌ Nicotinamide-beta-riboside + Orthophosphate | inlasmic | 3.1.3.5 | spr1057 | -
R02294_C3_in: Nicotinamide-beta-riboside+Orthophosphate<=>Nicotinamide+alpha-D-Ribose1-phosphate+H+ | Nicotinamide-beta-riboside + Orthophosphate ⇌ H+ + alpha-D-Ribose 1-phosphate + Nicotinamide | inlasmic | 2.4.2.1 | pnp or deoD | -
R02295_C3_in: NicotinateD-ribonucleoside+Orthophosphate<=>Nicotinate+alpha-D-Ribose1-phosphate+H+ | Nicotinate D-ribonucleoside + Orthophosphate ⇌ Nicotinate + H+ + alpha-D-Ribose 1-phosphate | inlasmic | 2.4.2.1 | pnp or deoD | -
R01724_C3_in: Nicotinate+5-Phospho-alpha-D-ribose1-diphosphate+H+=>NicotinateD-ribonucleotide+Diphosphate | 5-Phospho-alpha-D-ribose 1-diphosphate + Nicotinate + H+ → Nicotinate D-ribonucleotide + Diphosphate | inlasmic | 2.4.2.11 | spr1277 | -
R03005_C3_in: ATP+NicotinateD-ribonucleotide=>Diphosphate+Deamino-NAD+ | ATP + Nicotinate D-ribonucleotide → Deamino-NAD+ + Diphosphate | inlasmic | 2.7.7.1, 2.7.7.18 | nadD | -
R00189_C3_in: ATP+Deamino-NAD++NH3=>AMP+Diphosphate+NAD+ | NH3 + Deamino-NAD+ + ATP → AMP + Diphosphate + NAD+ | inlasmic | 6.3.1.5, 6.3.5.1 | nadE | -
R03346_C3_in: NicotinateD-ribonucleotide+H2O=>NicotinateD-ribonucleoside+Orthophosphate | H2O + Nicotinate D-ribonucleotide → Nicotinate D-ribonucleoside + Orthophosphate | inlasmic | 3.1.3.5 | spr1057 | -